Cardiolipin Biosynthesis CL(18:4(6Z,9Z,12Z,15Z)/20:5(5Z,8Z,11Z,14Z,17Z)/22:5(4Z,7Z,10Z,13Z,16Z)/16:0) (SMP0220399)

Organism: Homo sapiens
Category: Metabolic

Summary:
Cardiolipin (CL) is an important component of the inner mitochondrial membrane where it constitutes about 20% of the total lipid composition. It is essential for the optimal function of numerous enzymes that are involved in mitochondrial energy metabolism (Wikipedia). Cardiolipin biosynthesis occurs mainly in the mitochondria, but there also exists an alternative synthesis route for CDP-diacylglycerol that takes place in the endoplasmic reticulum. This second route may supplement this pathway. All membrane-localized enzymes are coloured dark green in the image. First, dihydroxyacetone phosphate (or glycerone phosphate) from glycolysis is used by the cytosolic enzyme glycerol-3-phosphate dehydrogenase [NAD(+)] to synthesize sn-glycerol 3-phosphate. Second, the mitochondrial outer membrane enzyme glycerol-3-phosphate acyltransferase esterifies an acyl-group to the sn-1 position of sn-glycerol 3-phosphate to form 1-acyl-sn-glycerol 3-phosphate (lysophosphatidic acid or LPA). Third, the enzyme 1-acyl-sn-glycerol-3-phosphate acyltransferase converts LPA into phosphatidic acid (PA or 1,2-diacyl-sn-glycerol 3-phosphate) by esterifying an acyl-group to the sn-2 position of the glycerol backbone. PA is then transferred to the inner mitochondrial membrane to continue cardiolipin synthesis. Fourth, magnesium-dependent phosphatidate cytidylyltransferase catalyzes the conversion of PA into CDP-diacylglycerol. Fifth, CDP-diacylglycerol--glycerol-3-phosphate 3-phosphatidyltransferase synthesizes phosphatidylglycerophosphate (PGP). Sixth, phosphatidylglycerophosphatase and protein-tyrosine phosphatase dephosphorylates PGP to form phosphatidylglycerol (PG). Last, cardiolipin synthase catalyzes the synthesis of cardiolipin by transferring a phosphatidyl group from a second CDP-diacylglycerol to PG. It requires a divalent metal cation cofactor.

Reactions among these elements:
1. Dihydroxyacetone phosphate + NADH => Glycerol 3-phosphate + NAD; catalyst: Glycerol-3-phosphate dehydrogenase [NAD(+)], cytoplasmic (GPD1)
2. Stearidonoyl-CoA + Glycerol 3-phosphate => Coenzyme A + LysoPA(18:4(6Z,9Z,12Z,15Z)/0:0); catalyst: Glycerol-3-phosphate acyltransferase (GPAM)
3. LysoPA(18:4(6Z,9Z,12Z,15Z)/0:0) + Eicosapentaenoyl-CoA => Coenzyme A + PA(18:4(6Z,9Z,12Z,15Z)/20:5(5Z,8Z,11Z,14Z,17Z)); catalyst: 1-Acyl-sn-glycerol-3-phosphate acyltransferase epsilon

Proteins:
Glycerol-3-phosphate dehydrogenase [NAD(+)], cytoplasmic (GPD1, P21695); 1-Acyl-sn-glycerol-3-phosphate acyltransferase epsilon (AGPAT5, Q9NUQ2); Phosphatidate cytidylyltransferase 2 (CDS2, O95674); CDP-diacylglycerol--glycerol-3-phosphate 3-phosphatidyltransferase, mitochondrial (PGS1, Q32NB8); Phosphatidylglycerophosphatase and protein-tyrosine phosphatase 1 (PTPMT1, Q8WUK0); Cardiolipin synthase (CRLS1, Q9UJA2); Glycerol-3-phosphate acyltransferase

Genes in the diagram:
GPAM

Metabolites:
CDP-DG(22:5(4Z,7Z,10Z,13Z,16Z)/16:0); Coenzyme A; Cytidine monophosphate; Cytidine triphosphate; Dihydroxyacetone phosphate; Eicosapentaenoyl-CoA; Glycerol 3-phosphate; Hydrogen Ion; LysoPA(18:4(6Z,9Z,12Z,15Z)/0:0); NAD; NADH; PA(18:4(6Z,9Z,12Z,15Z)/20:5(5Z,8Z,11Z,14Z,17Z)); PG(16:0/16:0); Phosphate; Pyrophosphate; Stearidonoyl-CoA; Water

References:
PMID 16678169, PMID 21173190, PMID 22409430, PMID 18238778, PMID 16460752, PMID 24549054, PMID 7772607, PMID 14702039, PMID 17974005